Pyrimidine synthesis in Escherichia coli O55 H7 str USDA 5905
Subsystem of AGORA2 Escherichia coli O55 H7 str USDA 5905, a genome-scale metabolic model of Escherichia coli O55 H7 str USDA 5905, version 2.01. It holds 23 reactions and 17 genes.

1. Carbamoyl-Phosphate Synthase (Glutamine-Hydrolysing) (CBPS), EC 6.3.5.5
   2 ATP + L-glutamine + H2O + Bicarbonate → 2 ADP + Carbamoyl phosphate + L-glutamate + 2 H+ + phosphate  (cytosol)
   Genes: 926030.3.30_4.peg or 926030.3.31_1.peg
   Rhea 18636; KEGG R00575; MetaNetX MNXR96485

2. aspartate carbamoyltransferase (ASPCT), EC 2.1.3.2
   L-aspartate + Carbamoyl phosphate → N-Carbamoyl-L-aspartate + H+ + phosphate  (cytosol)
   Genes: 926030.3.3066_5.peg
   Rhea 20016; KEGG R01397; MetaNetX MNXR96080

3. Dihydroorotase (DHORTS), EC 3.5.2.3
   (S)-dihydroorotate + H2O ⇌ N-Carbamoyl-L-aspartate + H+  (cytosol)
   Genes: 926030.3.3970_6.peg
   Rhea 24299; KEGG R01993; MetaNetX MNXR97428

4. CTP Synthase (Glutamine) (CTPS2), EC 6.3.4.2
   ATP + L-glutamine + H2O + UTP → ADP + CTP + L-glutamate + 2 H+ + phosphate  (cytosol)
   Genes: 926030.3.1308_19.peg
   Rhea 26429; KEGG R00573; MetaNetX MNXR96945

5. dihydoorotic acid dehydrogenase (quinone8) (DHORD2), EC 1.3.5.2
   (S)-dihydroorotate + Ubiquinone-8 → Orotate + Ubiquinol-8  (cytosol)
   Genes: 926030.3.3826_12.peg
   MetaNetX MNXR68704

6. Orotidine-5-phosphate pyrophosphate phosphoribosyltransferase (OROTPT), EC 2.4.2.10
   Orotate + 5-Phospho-alpha-D-ribose 1-diphosphate → Orotidine 5-phosphate + Diphosphate  (cytosol)
   Genes: 926030.3.2271_13.peg
   MetaNetX MNXR69599

7. Orotidine-5-Phosphate Decarboxylase (OMPDC), EC 4.1.1.23
   H+ + Orotidine 5-phosphate → CO2 + UMP  (cytosol)
   Genes: 926030.3.4291_14.peg
   Rhea 11599; KEGG R00965; MetaNetX MNXR102190

8. dihydroorotic acid (menaquinone-8) (DHORD5), EC 1.3.5.2
   (S)-dihydroorotate + Menaquinone 8 → Menaquinol 8 + Orotate  (cytosol)
   Genes: 926030.3.3826_12.peg
   MetaNetX MNXR26702

9. Uridine Kinase (ATP:Uridine) (URIK1), EC 2.7.1.213, 2.7.1.48
   ATP + Uridine → ADP + H+ + UMP  (cytosol)
   Genes: L241_RS09065
   KEGG R00964; MetaNetX MNXR105162

10. cytidine kinase (dCTP:Cytidine) (URIK10), EC 2.7.1.48
   Cytidine + dCTP → CMP + dCDP + H+  (cytosol)
   Genes: L241_RS09065
   MetaNetX MNXR73903

11. cytidine kinase (dUTP:Cytidine) (URIK11), EC 2.7.1.48
   Cytidine + dUTP → CMP + dUDP + H+  (cytosol)
   Genes: L241_RS09065
   MetaNetX MNXR73904

12. cytidine kinase (dATP:Cytidine) (URIK12), EC 2.7.1.48
   Cytidine + dATP → CMP + dADP + H+  (cytosol)
   Genes: L241_RS09065
   MetaNetX MNXR59265

13. cytidine kinase (dGTP:Cytidine) (URIK13), EC 2.7.1.48
   Cytidine + dGTP → CMP + dGDP + H+  (cytosol)
   Genes: L241_RS09065
   MetaNetX MNXR73843

14. cytidine kinase (dTTP:Cytidine) (URIK14), EC 2.7.1.48
   Cytidine + dTTP → CMP + dTDP + H+  (cytosol)
   Genes: L241_RS09065
   MetaNetX MNXR73844

15. uridine kinase (GTP:Uridine) (URIK2), EC 2.7.1.48
   GTP + Uridine → GDP + H+ + UMP  (cytosol)
   Genes: L241_RS09065
   KEGG R00968; MetaNetX MNXR105163

16. uridine kinase (ITP:Uridine) (URIK3), EC 2.7.1.48
   ITP(3-) + Uridine → H+ + IDP(3-) + UMP  (cytosol)
   Genes: L241_RS09065
   KEGG R00970; MetaNetX MNXR105164

17. uridine kinase (UTP:Uridine) (URIK4), EC 2.7.1.48
   Uridine + UTP → H+ + UDP + UMP  (cytosol)
   Genes: L241_RS09065
   MetaNetX MNXR73712

18. uridine kinase (dCTP:Uridine) (URIK5), EC 2.7.1.48
   dCTP + Uridine → dCDP + H+ + UMP  (cytosol)
   Genes: L241_RS09065
   MetaNetX MNXR73895

19. uridine kinase (dUTP:Uridine) (URIK6), EC 2.7.1.48
   dUTP + Uridine → dUDP + H+ + UMP  (cytosol)
   Genes: L241_RS09065
   MetaNetX MNXR73896

20. uridine kinase (dATP:Uridine) (URIK7), EC 2.7.1.48
   dATP + Uridine → dADP + H+ + UMP  (cytosol)
   Genes: L241_RS09065
   MetaNetX MNXR59266

21. uridine kinase (dGTP:Uridine) (URIK8), EC 2.7.1.48
   dGTP + Uridine → dGDP + H+ + UMP  (cytosol)
   Genes: L241_RS09065
   MetaNetX MNXR73814

22. uridine kinase (dTTP:Uridine) (URIK9), EC 2.7.1.48
   dTTP + Uridine → dTDP + H+ + UMP  (cytosol)
   Genes: L241_RS09065
   MetaNetX MNXR73845

23. yUMP synthetase (YUMPS), EC 4.2.1.70
   alpha-D-Ribose 5-phosphate + uracil ⇌ H2O + Pseudouridine 5-phosphate  (cytosol)
   Genes: (L241_RS11370 and L241_RS08325) or (L241_RS09825 and L241_RS05590 and L241_RS16630 and L241_RS02985 and L241_RS10700 and L241_RS00495)
   MetaNetX MNXR70083

Genes: 926030.3.3066_5.peg, 926030.3.30_4.peg, 926030.3.31_1.peg, 926030.3.1308_19.peg, 926030.3.3826_12.peg, 926030.3.3970_6.peg, 926030.3.4291_14.peg, 926030.3.2271_13.peg, L241_RS09065, L241_RS11370, L241_RS08325, L241_RS09825, L241_RS05590, L241_RS16630, L241_RS02985, L241_RS10700, L241_RS00495